A KEGG organism pathway
Organism: Chlamydia trachomatis L2b/Canada2 (Prokaryotes > Bacteria > Chlamydiota > Chlamydia)
The steps and any description are KEGG's general ones. This genome's genes are matched to them by orthology.

Interactions and regulation (reference wiring, genes placed by orthology)
* D-Glucose 6-phosphate is linked to L2BCAN2_00572 [uhpC] (relation type not given).
* Acetoacetate is linked to L2BCAN2_00488 [atoS] (relation type not given).
* L2BCAN2_00488 [atoS] activates L2BCAN2_00489 [atoC] by phosphorylation.

Genes
* L2BCAN2_00875: serine endoprotease [K04771; EC 3.4.21.107]
* L2BCAN2_00064: RNA polymerase sigma factor sigma-28 [K02405]
* L2BCAN2_00256: chromosomal replication initiation protein [K02313]
* L2BCAN2_00281: chromosomal replication initiation protein [K02313]
* L2BCAN2_00572: regulatory protein UhpC [K07783]
* L2BCAN2_00488: sensory histidine kinase AtoS [K07710; EC 2.7.13.3]
* L2BCAN2_00489: acetoacetate metabolism regulatory protein AtoC [K07714]
* L2BCAN2_00640: RNA polymerase factor sigma-54 [K03092]
* L2BCAN2_00014: cytochrome bd-II oxidase subunit 1 [K00425; EC 7.1.1.7]
* L2BCAN2_00015: cytochrome bd-II oxidase subunit 2 [K00426; EC 7.1.1.7]

The pathway described above: Two-component system - Chlamydia trachomatis L2b/Canada2
KEGG pathway ctln02020
Class: Environmental Information Processing > Signal transduction

Two-component signal transduction systems enable bacteria to sense, respond, and adapt to changes in their environment or in their intracellular state. Each two-component system consists of a sensor protein-histidine kinase (HK) and a response regulator (RR). In the prototypical two-component pathway, the sensor HK phosphorylates its own conserved His residue in response to a signal(s) in the environment. Subsequently, the phosphoryl group of HK is transferred onto a specific Asp residue on the RR. The activated RR can then effect changes in cellular physiology, often by regulating gene expression. Two-component pathways thus often enable cells to sense and respond to stimuli by inducing changes in transcription.
